One subsystem of Path2Models BMID000000141162, a genome-scale metabolic model of Pseudomonas aeruginosa (strain PA7): 3 reactions and 5 genes.
The model assigns no subsystems; reactions are grouped by the KEGG pathway of their KEGG reaction, so a group may be only a fragment of its pathway. Arrows are two-way because the pipeline did not curate directions.

1. ATP:D-glucose 6-phosphotransferase, EC 2.7.1.1, 2.7.1.2
   H(+) + beta-D-glucose 6-phosphate(2-) + ADP <-> ATP + D-glucopyranose  (intracellular)
   Genes: PSPA7_1935

2. FMNH2:NADP+ oxidoreductase, EC 1.5.1.-, 1.5.1.29, 1.5.1.38, 1.5.1.39
   2 H(+) + flavin mononucleotide + NADPH <-> FMNH2 + NADP(+)  (intracellular)
   Genes: PSPA7_1681 or PSPA7_2905 or MetaCyc_GHMY_1681_MONOMER or MetaCyc_GHMY_2905_MONOMER

3. FMNH2:NAD+ oxidoreductase, EC 1.5.1.-, 1.5.1.29, 1.5.1.39, 1.5.1.41, 1.5.1.42
   2 H(+) + NADH(2-) + flavin mononucleotide <-> FMNH2 + NAD(+)  (intracellular)
   Genes: PSPA7_1681 or PSPA7_2905

Subsystem: Butirosin and neomycin biosynthesis